One subsystem of B_producta (DriesClose/Validation-PaRMMoSaHN), a genome-scale metabolic model of an organism or community that the file does not name: 8 reactions and 1 gene.

reaction | equation | compartment | EC | gene rule | PMID
chitobiose N-acetylglucosaminohydrolase | H2O + Chitobiose → 2 N-Acetyl-D-glucosamine | cytosol | 3.2.1.52, 3.2.1.29, 3.2.1.30 | OCPOBL_21200 | -
beta-D-Galactosyl-1,4-beta-D-glucosylceramide N-acetylhexosaminohydrolase | H2O + GA2 → LacCer + N-Acetyl-D-chondrosamine | cytosol | 3.2.1.52, 3.2.1.29, 3.2.1.30 | OCPOBL_21200 | -
Trihexosylceramide N-acetylhexosaminohydrolase | H2O + Globoside → N-Acetyl-D-chondrosamine + Trihexosylceramide | cytosol | 3.2.1.52, 3.2.1.29, 3.2.1.30 | OCPOBL_21200 | -
N-Acetyl-D-galactosaminyl-(N-acetylneuraminyl)-D-galactosyl-D- glucosylceramide N-acetylhexosaminohydrolase | H2O + GM2 → N-Acetyl-D-chondrosamine + GM3 | cytosol | 3.2.1.52, 3.2.1.29, 3.2.1.30 | OCPOBL_21200 | -
chitobiose N-acetylglucosaminohydrolase | H2O + Chitobiose → 2 N-Acetyl-beta-D-glucosamine | cytosol | 3.2.1.52, 3.2.1.29, 3.2.1.30 | OCPOBL_21200 | -
beta-D-Galactosyl-1,4-beta-D-glucosylceramide N-acetylhexosaminohydrolase | H2O + GA2 → LacCer + N-Acetyl-beta-D-galactosamine | cytosol | 3.2.1.52, 3.2.1.29, 3.2.1.30 | OCPOBL_21200 | -
Trihexosylceramide N-acetylhexosaminohydrolase | H2O + Globoside → Trihexosylceramide + N-Acetyl-beta-D-galactosamine | cytosol | 3.2.1.52, 3.2.1.29, 3.2.1.30 | OCPOBL_21200 | -
N-Acetyl-D-galactosaminyl-(N-acetylneuraminyl)-D-galactosyl-D- glucosylceramide N-acetylhexosaminohydrolase | H2O + GM2 → GM3 + N-Acetyl-beta-D-galactosamine | cytosol | 3.2.1.52, 3.2.1.29, 3.2.1.30 | OCPOBL_21200 | -

Subsystem: chitin degradation III (Serratia)